Cardiolipin Biosynthesis CL(18:0/22:5(4Z,7Z,10Z,13Z,16Z)/20:3(11Z,14Z,17Z)/18:0) (SMP0651292)

Organism: Rattus norvegicus
Category: Metabolite Pathway / Metabolic
Propagated by homology from SMP0213412

Description:
Cardiolipin (CL) is an important component of the inner mitochondrial membrane where it constitutes about 20% of the total lipid composition. It is essential for the optimal function of numerous enzymes that are involved in mitochondrial energy metabolism (Wikipedia). Cardiolipin biosynthesis occurs mainly in the mitochondria, but there also exists an alternative synthesis route for CDP-diacylglycerol that takes place in the endoplasmic reticulum. This second route may supplement this pathway. All membrane-localized enzymes are coloured dark green in the image. First, dihydroxyacetone phosphate (or glycerone phosphate) from glycolysis is used by the cytosolic enzyme glycerol-3-phosphate dehydrogenase [NAD(+)] to synthesize sn-glycerol 3-phosphate. Second, the mitochondrial outer membrane enzyme glycerol-3-phosphate acyltransferase esterifies an acyl-group to the sn-1 position of sn-glycerol 3-phosphate to form 1-acyl-sn-glycerol 3-phosphate (lysophosphatidic acid or LPA). Third, the enzyme 1-acyl-sn-glycerol-3-phosphate acyltransferase converts LPA into phosphatidic acid (PA or 1,2-diacyl-sn-glycerol 3-phosphate) by esterifying an acyl-group to the sn-2 position of the glycerol backbone. PA is then transferred to the inner mitochondrial membrane to continue cardiolipin synthesis. Fourth, magnesium-dependent phosphatidate cytidylyltransferase catalyzes the conversion of PA into CDP-diacylglycerol. Fifth, CDP-diacylglycerol--glycerol-3-phosphate 3-phosphatidyltransferase synthesizes phosphatidylglycerophosphate (PGP). Sixth, phosphatidylglycerophosphatase and protein-tyrosine phosphatase dephosphorylates PGP to form phosphatidylglycerol (PG). Last, cardiolipin synthase catalyzes the synthesis of cardiolipin by transferring a phosphatidyl group from a second CDP-diacylglycerol to PG. It requires a divalent metal cation cofactor.

References:
PMID 15057822, PMID 22673903, PMID 15489334, PMID 15632090